Cysteine and methionine metabolism in Moraxella catarrhalis (strain RH4)
Subsystem of Path2Models BMID000000141520, a genome-scale metabolic model of Moraxella catarrhalis (strain RH4). It holds 29 reactions and 32 genes.
The model assigns no subsystems; reactions are grouped by the KEGG pathway of their KEGG reaction, so a group may be only a fragment of its pathway. Arrows are two-way because the pipeline did not curate directions.

reaction | equation | compartment | EC | gene rule | PMID
ATP:L-aspartate 4-phosphotransferase | ATP + L-aspartate(1-) ⇌ 4-phosphonato-L-aspartic acid(2-) + ADP | intracellular | 2.7.2.4 | MCR_0584 or MetaCyc_GHBK_603_MONOMER | -
L-Aspartate-4-semialdehyde:NADP+ oxidoreductase (phosphorylating) | H(+) + 4-phosphonato-L-aspartic acid(2-) + NADPH ⇌ L-aspartate 4-semialdehyde + NADP(+) + phosphate | intracellular | 1.2.1.11 | MCR_1241 or MetaCyc_GHBK_1268_MONOMER | -
L-Homoserine:NAD+ oxidoreductase | H(+) + NADH(2-) + L-aspartate 4-semialdehyde ⇌ L-homoserine zwitterion + NAD(+) | intracellular | 1.1.1.3 | MCR_0488 | -
L-homoserine:NADP+ oxidoreductase | H(+) + L-aspartate 4-semialdehyde + NADPH ⇌ L-homoserine zwitterion + NADP(+) | intracellular | 1.1.1.3 | MCR_0488 or MetaCyc_GHBK_506_MONOMER | -
Acetyl-CoA:L-homoserine O-acetyltransferase | CoA + O-acetyl-L-homoserine zwitterion ⇌ acetyl-CoA(4-) + L-homoserine zwitterion | intracellular | 2.3.1.31 | MCR_0496 or MetaCyc_GHBK_514_MONOMER | -
acetyl-CoA:L-serine O-acetyltransferase | CoA + O-acetyl-L-serine zwitterion ⇌ acetyl-CoA(4-) + L-serine | intracellular | 2.3.1.30 | MCR_1180 or MetaCyc_GHBK_1207_MONOMER | -
L-Serine hydro-lyase | 2-aminoacrylic acid + H2O ⇌ L-serine | intracellular | 4.3.1.17 | MCR_1041 | -
L-cystathionine L-homocysteine-lyase (deaminating; pyruvate-forming) | H2O + L-cystathionine dizwitterion ⇌ homocysteine zwitterion + NH4(+) + pyruvate | intracellular | 4.4.1.8 | MCR_0048 or MetaCyc_GHBK_50_MONOMER | -
O4-succinyl-L-homoserine:hydrogen sulfide S-(3-amino-3-carboxypropyl)transferase | O-succinyl-L-homoserinate(1-) + hydrogen sulfide ⇌ homocysteine zwitterion + succinate(2-) | intracellular | 2.5.1.-, 2.5.1.48, 4.2.99.9 | MCR_0897 | -
5-Methyltetrahydropteroyltri-L-glutamate:L-homocysteine S-methyltransferase | homocysteine zwitterion + 5-methyltetrahydropteroyltri-L-glutamate(4-) ⇌ tetrahydropteroyltri-L-glutamate(4-) + L-methionine zwitterion | intracellular | 2.1.1.14 | MCR_1467 or MetaCyc_GHBK_1508_MONOMER | -
R07396 | 4-methylthio-2-oxobutanoate + L-glutamate ⇌ 2-oxoglutarate + L-methionine zwitterion | intracellular | 2.6.1.2, 2.6.1.42, 2.6.1.5, 2.6.1.57, 2.6.1.6, 2.6.1.73 | MCR_1818 | -
L-cysteate:2-oxoglutarate aminotransferase | 2-oxoglutarate + L-cysteate(1-) ⇌ 3-sulfonatopyruvate(2-) + L-glutamate | intracellular | 2.6.1.1 | MetaCyc_GHBK_1154_MONOMER | -
ATP:L-methionine S-adenosyltransferase | H2O + ATP + L-methionine zwitterion ⇌ diphosphate(3-) + S-adenosyl-L-methionine + phosphate | intracellular | 2.5.1.6 | MCR_0654 or MetaCyc_GHBK_673_MONOMER | -
S-Adenosyl-L-methionine:DNA (cytosine-5-)-methyltransferase | H(+) + a DNA 5-methylcytosine + S-adenosyl-L-homocysteine ⇌ DNA-Cytosines + S-adenosyl-L-methionine | intracellular | 2.1.1.37 | MCR_1795 or MCR_1876 or MetaCyc_GHBK_1852_MONOMER or MetaCyc_GHBK_1938_MONOMER | -
S-Adenosyl-L-methionine:L-homocysteine S-methyltransferase | H(+) + S-adenosyl-L-homocysteine + L-methionine zwitterion ⇌ homocysteine zwitterion + S-adenosyl-L-methionine | intracellular | 2.1.1.-, 2.1.1.10 | MCR_1467 | -
S-Adenosyl-L-homocysteine hydrolase | S-adenosyl-L-homocysteine + H2O ⇌ homocysteine zwitterion + adenosine | intracellular | 3.3.1.1 | MCR_0687 or MetaCyc_GHBK_706_MONOMER | -
5-Methyltetrahydrofolate:L-homocysteine S-methyltransferase | L-methionine zwitterion + (6S)-5,6,7,8-tetrahydrofolate ⇌ homocysteine zwitterion + 5-methyltetrahydrofolate(2-) | intracellular | 2.1.1.13, 2.1.1.14 | MCR_1467 | -
Trimethylaminoacetate:L-homosysteine S-methyltransferase | homocysteine zwitterion + betaine ⇌ N,N-dimethylglycine zwitterion + L-methionine zwitterion | intracellular | 2.1.1.5 | MCR_1467 | -
L-Methionine:oxygen oxidoreductase (deaminating) | H2O + dioxygen + L-methionine zwitterion ⇌ NH4(+) + hydrogen peroxide + 4-methylthio-2-oxobutanoate | intracellular | 1.4.3.2 | MCR_1818 | -
L-Cystine L-Cysteine-lyase (deaminating) | H2O + L-cystine zwitterion ⇌ NH4(+) + pyruvate + 3-disulfanyl-L-alanine zwitterion | intracellular | 4.4.1.1, 4.4.1.8 | MCR_0048 | -
L-Cysteine hydrogen-sulfide-lyase (deaminating; pyruvate-forming) | H2O + L-cysteine zwitterion ⇌ H(+) + NH4(+) + pyruvate + hydrogen sulfide | intracellular | 4.1.99.1, 4.4.1.1, 4.4.1.8 | MCR_0048 or MetaCyc_GHBK_1575_MONOMER | -
O3-acetyl-L-serine:hydrogen-sulfide 2-amino-2-carboxyethyltransferase | acetate + L-cysteine zwitterion ⇌ O-acetyl-L-serine zwitterion + hydrogen sulfide | intracellular | 2.5.1.47, 2.5.1.49, 2.5.1.65, 4.2.99.8 | MCR_0154 or MCR_1839 or MetaCyc_GHBK_156_MONOMER or MetaCyc_GHBK_1896_MONOMER | -
O3-Acetyl-L-serine acetate-lyase (adding hydrogen sulfide) | H(+) + S-sulfo-L-cysteine + acetate ⇌ trioxidosulfanidosulfate(1-) + O-acetyl-L-serine zwitterion | intracellular | 2.5.1.47, 2.5.1.48 | MCR_0154 or MetaCyc_GHBK_156_MONOMER or MetaCyc_GHBK_1896_MONOMER | -
O-acetyl-L-homoserine:hydrogen sulfide S-(3-amino-3-carboxypropyl)transferase | O-acetyl-L-homoserine zwitterion + hydrogen sulfide ⇌ homocysteine zwitterion + acetate | intracellular | 2.5.1.49, 4.2.99.10, 4.2.99.8 | MetaCyc_GHBK_920_MONOMER | -
S-(5-deoxy-D-ribos-5-yl)-L-homocysteine homocysteine-lyase [(4S)-4,5-dihydroxypentan-2,3-dione-forming] | homocysteine zwitterion + (S)-4,5-dihydroxypentane-2,3-dione ⇌ S-(5-deoxy-D-ribos-5-yl)-L-homocysteine zwitterion | intracellular | 4.4.1.21 | - | -
S-Adenosyl-L-homocysteine homocysteinylribohydrolase | adenine + S-(5-deoxy-D-ribos-5-yl)-L-homocysteine zwitterion ⇌ S-adenosyl-L-homocysteine + H2O | intracellular | 3.2.2.9 | - | -
O-Succinyl-L-homoserine succinate-lyase (deaminating; 2-oxobutanoate-forming) | H(+) + H2O + O-succinyl-L-homoserinate(1-) ⇌ 2 H(+) + NH4(+) + 2-oxobutanoate + succinate(2-) | intracellular | 2.5.1.48, 4.2.99.9 | MetaCyc_GHBK_920_MONOMER | -
L-cystathionine cysteine-lyase (deaminating; 2-oxobutanoate-forming) | H2O + L-cystathionine dizwitterion ⇌ NH4(+) + 2-oxobutanoate + L-cysteine zwitterion | intracellular | 4.4.1.1 | MetaCyc_GHBK_1575_MONOMER | -
O-Succinyl-L-homoserine succinate-lyase (adding cysteine) | H(+) + succinate(2-) + L-cystathionine dizwitterion ⇌ L-cysteine zwitterion + O-succinyl-L-homoserinate(1-) | intracellular | 2.5.1.48, 4.2.99.9 | MetaCyc_GHBK_920_MONOMER | -

Genes: MCR_0584, MetaCyc_GHBK_603_MONOMER, MCR_1241, MetaCyc_GHBK_1268_MONOMER, MCR_0488, MetaCyc_GHBK_506_MONOMER, MCR_0897, MCR_1818, MCR_0048, MetaCyc_GHBK_50_MONOMER, MCR_1467, MetaCyc_GHBK_1508_MONOMER, MCR_0654, MetaCyc_GHBK_673_MONOMER, MCR_0687, MetaCyc_GHBK_706_MONOMER, MCR_1795, MCR_1876, MetaCyc_GHBK_1852_MONOMER, MetaCyc_GHBK_1938_MONOMER, MCR_0154, MCR_1839, MetaCyc_GHBK_156_MONOMER, MetaCyc_GHBK_1896_MONOMER, MCR_1180, MetaCyc_GHBK_1207_MONOMER, MCR_1041, MetaCyc_GHBK_1575_MONOMER, MCR_0496, MetaCyc_GHBK_514_MONOMER, MetaCyc_GHBK_920_MONOMER, MetaCyc_GHBK_1154_MONOMER